One subsystem of 1263062.0 (lanl/friendlyNets), a genome-scale metabolic model of Eshraghiella crossota CAG:259: 3 reactions and 3 genes.
The model file names no subsystems; reactions are grouped by the subsystem or pathway that their identifiers have in BiGG, VMH, KEGG or MetaCyc, so a group may be only a fragment of its pathway.

1. UDP-N-acetylmuramate:L-alanine ligase (ADP-forming), EC 6.3.2.8
   UDP-MurNAc + ATP + L-Alanine → UDP-N-acetylmuramoyl-L-alanine + ADP + Phosphate + H+  (cytosol)
   Genes: CCY75757.1

2. UDP-N-acetylmuramoyl-L-alanine:D-glutamate ligase(ADP-forming), EC 6.3.2.9
   D-Glutamate + ATP + UDP-N-acetylmuramoyl-L-alanine → ADP + Phosphate + H+ + UDP-N-acetylmuramoyl-L-alanyl-D-glutamate  (cytosol)
   Genes: CCY77518.1

3. glutamate racemase, EC 5.1.1.3
   L-Glutamate ⇌ D-Glutamate  (cytosol)
   Genes: CCY76995.1

Genes: CCY75757.1, CCY77518.1, CCY76995.1

Subsystem: D-Glutamine and D-glutamate metabolism